# De Novo Triacylglycerol Biosynthesis TG(22:0/18:1(11Z)/20:3(5Z,8Z,11Z)) (PW171204)

Organism: Rattus norvegicus
Category: Metabolic
Propagated by homology from PW020558

## Summary
A triglyceride (TG, triacylglycerol, TAG, or triacylglyceride) is an ester derived from glycerol and three fatty acids. Triglycerides are the main constituents of body fat in humans and other animals, as well as vegetable fat. They are also present in the blood to enable the bidirectional transference of adipose fat and blood glucose from the liver, and are a major component of human skin oils. (Wikipedia) De novo biosynthesis of triglycerides is also known as the phosphatidic acid pathway, and it is mainly associated with the liver and adipose tissue. All membrane-localized enzymes are coloured dark green in the image. First, dihydroxyacetone phosphate (or glycerone phosphate) from glycolysis is used by the cytosolic enzyme glycerol-3-phosphate dehydrogenase [NAD(+)] to synthesize sn-glycerol 3-phosphate. Second, the mitochondrial outer membrane enzyme glycerol-3-phosphate acyltransferase esterifies an acyl-group to the sn-1 position of sn-glycerol 3-phosphate to form 1-acyl-sn-glycerol 3-phosphate (lysophosphatidic acid or LPA). The next three steps are localized to the endoplasmic reticulum membrane. The enzyme 1-acyl-sn-glycerol-3-phosphate acyltransferase converts LPA into phosphatidic acid (1,2-diacyl-sn-glycerol 3-phosphate) by esterifying an acyl-group to the sn-2 position of the glycerol backbone. Next, magnesium-dependent phosphatidate phosphatase catalyzes the conversion of phosphatidic acid into diacylglycerol. Last, the enzyme diacylglycerol O-acyltransferase synthesizes triacylglycerol from diacylglycerol and a fatty acyl-CoA.

## Reactions among these elements
1. Dihydroxyacetone phosphate + NADH => Glycerol 3-phosphate + NAD; enzyme: Glycerol-3-phosphate dehydrogenase [NAD(+)], cytoplasmic
2. Docosanoyl-CoA + Glycerol 3-phosphate => Coenzyme A + LysoPA(22:0/0:0); enzyme: Glycerol-3-phosphate acyltransferase (Gpat2)
3. LysoPA(22:0/0:0) + cis-Vaccenoyl-CoA => Coenzyme A + PA(22:0/18:1(11Z)); enzyme: 1-Acyl-sn-glycerol-3-phosphate acyltransferase
4. PA(22:0/18:1(11Z)) + Water => DG(22:0/18:1(11Z)/0:0) + Phosphate; enzyme: Phosphatidate phosphatase
5. DG(22:0/18:1(11Z)/0:0) + Meadoyl-CoA => TG(22:0/18:1(11Z)/20:3(5Z,8Z,11Z)) + Coenzyme A; enzyme: Diacylglycerol O-acyltransferase

## Proteins
Glycerol-3-phosphate dehydrogenase [NAD(+)], cytoplasmic (Gpd1, Q5I0F4)

## Metabolites
cis-Vaccenoyl-CoA; Coenzyme A; DG(22:0/18:1(11Z)/0:0); Dihydroxyacetone phosphate; Docosanoyl-CoA; Glycerol 3-phosphate; Hydrogen Ion; LysoPA(22:0/0:0); Meadoyl-CoA; NAD; NADH; PA(22:0/18:1(11Z)); Phosphate; TG(22:0/18:1(11Z)/20:3(5Z,8Z,11Z)); Water